model_An gapfilled from CarveMe reactions (pramotec/GSMN_chlamy): Transport, chloroplast
Organism: an organism or community that the file does not name
118 reactions.
The model file names no subsystems; reactions are grouped by the subsystem or pathway that their identifiers have in BiGG, VMH, KEGG or MetaCyc, so a group may be only a fragment of its pathway.

1. 1-Aminocyclopropane-1-carboxylate transport, chloroplast
   1-Aminocyclopropane-1-carboxylate [cytosol] <=> 1-Aminocyclopropane-1-carboxylate [chloroplast]

2. 2,3-Dihydroxy-3-methylbutanoate transport, chloroplast
   (R)-2,3-Dihydroxy-3-methylbutanoate [cytosol] <=> (R)-2,3-Dihydroxy-3-methylbutanoate [chloroplast]

3. 2,3-Dihydroxy-3-methylpentanoate transport, chloroplast
   (R)-2,3-Dihydroxy-3-methylpentanoate [cytosol] <=> (R)-2,3-Dihydroxy-3-methylpentanoate [chloroplast]

4. 2-Phosphoglycolate transport via passive diffusion, chloroplast
   2-Phosphoglycolate [chloroplast] <=> 2-Phosphoglycolate [cytosol]

5. glycerate transport, chloroplast
   D-Glycerate 2-phosphate [cytosol] <=> D-Glycerate 2-phosphate [chloroplast]

6. 3-Carboxy-3-hydroxy-4-methylpentanoate transport, chloroplast
   3-Carboxy-3-hydroxy-4-methylpentanoate [cytosol] <=> 3-Carboxy-3-hydroxy-4-methylpentanoate [chloroplast]

7. 3-Methyl-2-oxobutanoate transport, chloroplast
   3-Methyl-2-oxobutanoate [cytosol] <=> 3-Methyl-2-oxobutanoate [chloroplast]

8. 3-Phospho-D-glycerate transport via triose phosphate translocator (from chloroplast)
   3-Phospho-D-glycerate [cytosol] + Phosphate [chloroplast] <=> 3-Phospho-D-glycerate [chloroplast] + Phosphate [cytosol]

9. 4-aminobutanoate transport via diffusion, chloroplast
   4-Aminobutanoate [cytosol] <=> 4-Aminobutanoate [chloroplast]

10. Gamma-aminobutyric acid permease, chloroplast
   4-Aminobutanoate [cytosol] + H+ [cytosol] => 4-Aminobutanoate [chloroplast] + H+ [chloroplast]

11. 5-Methylthioadenosine transport via diffusion, chloroplast
   5-Methylthioadenosine [cytosol] <=> 5-Methylthioadenosine [chloroplast]

12. 6-phospho-D-glucono-1,5-lactone transport via diffusion, chloroplast
   6-phospho-D-glucono-1,5-lactone [cytosol] <=> 6-phospho-D-glucono-1,5-lactone [chloroplast]

13. Acetyl-CoA:CoA antiporter, chloroplast
   Acetyl-CoA [cytosol] + CoA [chloroplast] <=> Acetyl-CoA [chloroplast] + CoA [cytosol]

14. efflux pump for O-acetylserine, chloroplast
   O-Acetyl-L-serine [chloroplast] => O-Acetyl-L-serine [cytosol]

15. acetate transport, chloroplast
   Acetate [cytosol] <=> Acetate [chloroplast]

16. AIR transport, chloroplast
   5-amino-1-(5-phospho-D-ribosyl)imidazole [cytosol] <=> 5-amino-1-(5-phospho-D-ribosyl)imidazole [chloroplast] + H+ [chloroplast]

17. 2-oxoglutarate transport to chloroplast by sodium-ion symport
   2-Oxoglutarate [cytosol] + Sodium [cytosol] <=> 2-Oxoglutarate [chloroplast] + Sodium [chloroplast]

18. aKG/malate antiport
   2-Oxoglutarate [cytosol] + L-Malate [chloroplast] <=> 2-Oxoglutarate [chloroplast] + L-Malate [cytosol]

19. malate/glutamate antiport
   L-Glutamate [chloroplast] + L-Malate [cytosol] => L-Glutamate [cytosol] + L-Malate [chloroplast]

20. malate/oxaloacetate shuttle, chloroplast
   L-Malate [chloroplast] + Oxaloacetate [cytosol] => L-Malate [cytosol] + Oxaloacetate [chloroplast]

21. L-malate transport to chloroplast by sodium-ion symport
   L-Malate [cytosol] + Sodium [cytosol] <=> L-Malate [chloroplast] + Sodium [chloroplast]

22. beta-alanine transport, chloroplast
   beta-Alanine [cytosol] <=> beta-Alanine [chloroplast]

23. S-Adenosylmethioninamine transport via diffusion, chloroplast
   S-Adenosylmethioninamine [cytosol] <=> S-Adenosylmethioninamine [chloroplast]

24. S-Adenosyl-L-methionine reversible transport, chloroplast
   S-Adenosyl-L-homocysteine [cytosol] + S-Adenosyl-L-methionine [chloroplast] <=> S-Adenosyl-L-homocysteine [chloroplast] + S-Adenosyl-L-methionine [cytosol]

25. AMP transport, chloroplast
   AMP [cytosol] <=> AMP [chloroplast]

26. Aspartate:Na+ symporter, chloroplast
   L-Aspartate [cytosol] + Sodium [cytosol] <=> L-Aspartate [chloroplast] + Sodium [chloroplast]

27. Amino acid transporter (asp-L), chloroplast
   L-Aspartate [cytosol] + H+ [cytosol] <=> L-Aspartate [chloroplast] + H+ [chloroplast]

28. aspartate semialdehyde transport, chloroplast
   L-Aspartate 4-semialdehyde [cytosol] <=> L-Aspartate 4-semialdehyde [chloroplast]

29. ADP/ATP transporter, chloroplast
   ADP [cytosol] + ATP [chloroplast] + 3 H+ [cytosol] => ADP [chloroplast] + ATP [cytosol] + 3 H+ [chloroplast]

30. CMP transport via diffusion, chloroplast
   CMP [cytosol] <=> CMP [chloroplast]

31. CO2 chloroplast transport
   CO2 [cytosol] => CO2 [chloroplast]

32. CoA transporter, chloroplast
   CoA [cytosol] <=> CoA [chloroplast]

33. CTP transport via diffusion, chloroplast
   CTP [cytosol] <=> CTP [chloroplast]

34. cysteine transport, chloroplast
   L-Cysteine [cytosol] <=> L-Cysteine [chloroplast]

35. Dihydroxyacetone phosphate transport via triose-phosphate translocator (from chloroplast)
   Dihydroxyacetone phosphate [cytosol] + Phosphate [chloroplast] <=> Dihydroxyacetone phosphate [chloroplast] + Phosphate [cytosol]

36. dimethylallyl-diphosphate transport
   Dimethylallyl diphosphate [chloroplast] <=> Dimethylallyl diphosphate [cytosol]

37. ethanol transport to chloroplast (diffusion)
   Ethanol [cytosol] <=> Ethanol [chloroplast]

38. beta-fructose 6-phosphate transport, chloroplast
   beta-D-Fructose 6-phosphate [chloroplast] => beta-D-Fructose 6-phosphate [cytosol]

39. Fructose-6-phosphate transport via hexose-phosphate translocator, chloroplast
   beta-D-Fructose 6-phosphate [chloroplast] + Phosphate [cytosol] => beta-D-Fructose 6-phosphate [cytosol] + Phosphate [chloroplast]

40. fatty acid transport (16:0)
   Hexadecanoate (n-C16:0) [chloroplast] <=> Hexadecanoate (n-C16:0) [cytosol]

41. fatty acid transport (16:1(9Z))
   Hexadecenoate (16:1(9Z)) [chloroplast] <=> Hexadecenoate (16:1(9Z)) [cytosol]

42. fatty acid transport (18:0)
   octadecanoate (n-C18:0) [chloroplast] <=> octadecanoate (n-C18:0) [cytosol]

43. fatty acid transport (18:1(11Z))
   octadecenoate (18:1(11Z)) [chloroplast] <=> octadecenoate (18:1(11Z)) [cytosol]

44. fatty acid transport (18:1(9Z))
   octadecenoate (18:1(9Z)) [chloroplast] <=> octadecenoate (18:1(9Z)) [cytosol]

45. FADH2 transport, chloroplast
   FADH2 [cytosol] <=> FADH2 [chloroplast]

46. FAD transport by free diffusion, chloroplast
   FAD [cytosol] <=> FAD [chloroplast]

47. ferrous iron transport, chloroplast
   Fe2+ [cytosol] => Fe2+ [chloroplast]

48. ferric iron transport (ABC-type), chloroplast, EC 3.6.3.30
   ATP [cytosol] + Fe3+ [cytosol] + H2O [cytosol] => ADP [cytosol] + Fe3+ [chloroplast] + H+ [cytosol] + Phosphate [cytosol]

49. formate transport out via proton symport, chloroplast
   Formate [chloroplast] + H+ [chloroplast] => Formate [cytosol] + H+ [cytosol]

50. farnesyl pyrophosphate transport
   trans,trans-Farnesyl diphosphate [chloroplast] <=> trans,trans-Farnesyl diphosphate [cytosol]

51. Glucose 1-phosphate:pi antiporter, chloroplast
   D-Glucose 1-phosphate [cytosol] + Phosphate [chloroplast] <=> D-Glucose 1-phosphate [chloroplast] + Phosphate [cytosol]

52. Glyceraldehyde 3-phosphate transport via triose-phosphate translocator (from chloroplast)
   D-glyceraldehyde 3-phosphate [cytosol] + Phosphate [chloroplast] <=> D-glyceraldehyde 3-phosphate [chloroplast] + Phosphate [cytosol]

53. alpha-glucose 6-phosphate:pi antiporter, chloroplast
   alpha-D-glucose 6 phosphate [cytosol] + Phosphate [chloroplast] <=> alpha-D-glucose 6 phosphate [chloroplast] + Phosphate [cytosol]

54. beta-glucose 6-phosphate:pi antiporter, chloroplast
   beta-D-glucose 6-phosphate [cytosol] + Phosphate [chloroplast] <=> beta-D-glucose 6-phosphate [chloroplast] + Phosphate [cytosol]

55. Galactose:H+ symporter, chloroplast
   D-Galactose [cytosol] + H+ [cytosol] <=> D-Galactose [chloroplast] + H+ [chloroplast]

56. Vacuolar amino acid transporter (gln-L), chloroplast
   L-Glutamine [cytosol] + H+ [cytosol] <=> L-Glutamine [chloroplast] + H+ [chloroplast]

57. Glutamate:gamma-aminobutyrate antiporter, chloroplast irreversible
   4-Aminobutanoate [cytosol] + L-Glutamate [chloroplast] => 4-Aminobutanoate [chloroplast] + L-Glutamate [cytosol]

58. Glutamate:Na+ symporter, chloroplast
   L-Glutamate [chloroplast] + Sodium [chloroplast] => L-Glutamate [cytosol] + Sodium [cytosol]

59. Amino acid transporter (glu-L), chloroplast
   L-Glutamate [chloroplast] + H+ [chloroplast] => L-Glutamate [cytosol] + H+ [cytosol]

60. glycerol 3-phosphate transport (chloroplast)
   Glycerol 3-phosphate [chloroplast] => Glycerol 3-phosphate [cytosol]

61. glycolate transport, chloroplast
   Glycolate [cytosol] <=> Glycolate [chloroplast]

62. Glycerol:H+ symporter, chloroplast
   Glycerol [cytosol] + H+ [cytosol] <=> Glycerol [chloroplast] + H+ [chloroplast]

63. Neutral amino acid transporter (gly), chloroplast
   Glycine [cytosol] + Sodium [cytosol] <=> Glycine [chloroplast] + Sodium [chloroplast]

64. Amino acid transporter (gly), chloroplast
   Glycine [cytosol] + H+ [cytosol] <=> Glycine [chloroplast] + H+ [chloroplast]

65. geranyl pyrophosphate transport
   Geranyl diphosphate [chloroplast] <=> Geranyl diphosphate [cytosol]

66. H2O transport, chloroplast
   H2O [chloroplast] => H2O [cytosol]

67. hydrogen transport, chloroplast
   H2 [cytosol] <=> H2 [chloroplast]

68. hco3 transport, chloroplast
   H+ [cytosol] + Bicarbonate [cytosol] => H+ [chloroplast] + Bicarbonate [chloroplast]

69. homocysteine transport, chloropalst
   L-Homocysteine [cytosol] <=> L-Homocysteine [chloroplast]

70. homogentisate transport
   Homogentisate [cytosol] <=> Homogentisate [chloroplast]

71. Amino acid transporter (his-L), chloroplast
   H+ [cytosol] + L-Histidine [cytosol] <=> H+ [chloroplast] + L-Histidine [chloroplast]

72. Vacuolar amino acid transporter (ile-L), chloroplast
   H+ [cytosol] + L-Isoleucine [cytosol] <=> H+ [chloroplast] + L-Isoleucine [chloroplast]

73. IMP transport, chloroplast
   IMP [cytosol] <=> IMP [chloroplast]

74. isopentenyl-diphosphate transport
   Isopentenyl diphosphate [chloroplast] <=> Isopentenyl diphosphate [cytosol]

75. Vacuolar amino acid transporter (leu-L), chloroplast
   H+ [cytosol] + L-Leucine [cytosol] <=> H+ [chloroplast] + L-Leucine [chloroplast]

76. linoleic acid transport, chloroplast
   linoleic acid (all cis C18:2) n-6 [cytosol] <=> linoleic acid (all cis C18:2) n-6 [chloroplast]

77. mannose transport, chloroplast
   D-Mannose [cytosol] <=> D-Mannose [chloroplast]

78. 5,10-Methenyltetrahydrofolate uptake carrier, chloroplast
   H+ [cytosol] + 5,10-Methenyltetrahydrofolate [cytosol] <=> H+ [chloroplast] + 5,10-Methenyltetrahydrofolate [chloroplast]

79. Divalent cation (Mg2+) transport system, chloroplast
   Magnesium [cytosol] <=> Magnesium [chloroplast]

80. Na+-translocating F-type ATPase, chloroplast, EC 3.6.3.15, 3.6.3.7
   ATP [chloroplast] + H2O [chloroplast] + Sodium [chloroplast] => ADP [chloroplast] + H+ [chloroplast] + Sodium [cytosol] + Phosphate [chloroplast]

81. Na+/H+ antiporter, chloroplast
   H+ [chloroplast] + Sodium [cytosol] <=> H+ [cytosol] + Sodium [chloroplast]

82. Voltage-sensitive Na+ channel, chloroplast
   Sodium [cytosol] <=> Sodium [chloroplast]

83. nadh transport, chloroplast
   NADH [cytosol] <=> NADH [chloroplast]

84. NADPH transport
   NADPH [chloroplast] => NADPH [cytosol]

85. NADP transport  by free diffusion, chloroplast
   NADP+ [cytosol] <=> NADP+ [chloroplast]

86. nad transport, chloroplast
   NAD+ [cytosol] => NAD+ [chloroplast]

87. ammonia transport, chloroplast
   H+ [cytosol] + Ammonium [cytosol] <=> H+ [chloroplast] + Ammonium [chloroplast]

88. nitrite transport, chloroplast
   Nitrite [cytosol] <=> Nitrite [chloroplast]

89. O2 transport (diffusion), chloroplast
   O2 [cytosol] <=> O2 [chloroplast]

90. PAPS:PAP antiporter, chloroplast
   Adenosine 3',5'-bisphosphate [cytosol] + 3'-Phosphoadenylyl sulfate [chloroplast] <=> Adenosine 3',5'-bisphosphate [chloroplast] + 3'-Phosphoadenylyl sulfate [cytosol]

91. Phosphoenolpyruvate:Pi antiporter, chloroplast
   Phosphoenolpyruvate [cytosol] + Phosphate [chloroplast] => Phosphoenolpyruvate [chloroplast] + Phosphate [cytosol]

92. protoheme transport (chloroplast)
   Protoheme [chloroplast] <=> Protoheme [cytosol]

93. phenylalanine transport, chloroplast
   L-Phenylalanine [cytosol] <=> L-Phenylalanine [chloroplast]

94. Pi:Na+ symporter, chloroplast
   Sodium [chloroplast] + Phosphate [chloroplast] => Sodium [cytosol] + Phosphate [cytosol]

95. palmitoyl-CoA transport (chloroplast)
   Palmitoyl-CoA (n-C16:0CoA) [cytosol] <=> Palmitoyl-CoA (n-C16:0CoA) [chloroplast]

96. propanoate transport, chloroplast
   Propionate (n-C3:0) [cytosol] <=> Propionate (n-C3:0) [chloroplast]

97. propanoyl-CoA transport, chloroplast
   Propanoyl-CoA [cytosol] <=> Propanoyl-CoA [chloroplast]

98. prephenate transport, chloroplast
   Prephenate [cytosol] <=> Prephenate [chloroplast]

99. PPI chloroplast transport
   H+ [chloroplast] + Diphosphate [chloroplast] => Diphosphate [cytosol]

100. putrecine:proton antiporter (reversible), chloroplast
   H+ [chloroplast] + Putrescine [cytosol] <=> H+ [cytosol] + Putrescine [chloroplast]

101. pyruvate transport by free diffusion, chloroplast
   Pyruvate [cytosol] <=> Pyruvate [chloroplast]

102. Ribose 5-phosphate exchange, chloroplast
   alpha-D-Ribose 5-phosphate [cytosol] <=> alpha-D-Ribose 5-phosphate [chloroplast]

103. riboflavin transport, chloroplast
   Riboflavin [cytosol] <=> Riboflavin [chloroplast]

104. Neutral amino acid transporter (ser-L), chloroplast
   Sodium [cytosol] + L-Serine [cytosol] <=> Sodium [chloroplast] + L-Serine [chloroplast]

105. Amino acid transporter (ser-L), chloroplast
   H+ [cytosol] + L-Serine [cytosol] <=> H+ [chloroplast] + L-Serine [chloroplast]

106. sulfolipid transport (18:1(11Z)/16:0)
   Sulfoquinovosyldiacylglycerol (1-(11Z)-octadecenoyl,2-hexadecanoyl, 18:1(11Z)/16:0) [chloroplast] <=> Sulfoquinovosyldiacylglycerol (1-(11Z)-octadecenoyl,2-hexadecanoyl, 18:1(11Z)/16:0) [cytosol]

107. sulfolipid transport (18:1(9Z)/16:0)
   Sulfoquinovosyldiacylglycerol (1-(9Z)-octadecenoyl,2-hexadecanoyl, 18:1(9Z)/16:0) [chloroplast] <=> Sulfoquinovosyldiacylglycerol (1-(9Z)-octadecenoyl,2-hexadecanoyl, 18:1(9Z)/16:0) [cytosol]

108. succinate-fumarate antiport, chloroplast
   Fumarate [chloroplast] + Succinate [cytosol] <=> Fumarate [cytosol] + Succinate [chloroplast]

109. Neutral amino acid transporter (thr-L), chloroplast
   Sodium [cytosol] + L-Threonine [cytosol] <=> Sodium [chloroplast] + L-Threonine [chloroplast]

110. Amino acid transporter (thr-L), chloroplast
   H+ [cytosol] + L-Threonine [cytosol] <=> H+ [chloroplast] + L-Threonine [chloroplast]

111. Tryptophan permease, chloroplast
   H+ [cytosol] + L-Tryptophan [cytosol] <=> H+ [chloroplast] + L-Tryptophan [chloroplast]

112. Thiosulfate porter, chloroplast, EC 3.6.3.25
   ATP [cytosol] + H2O [cytosol] + Thiosulfate [cytosol] => ADP [cytosol] + H+ [cytosol] + Phosphate [cytosol] + Thiosulfate [chloroplast]

113. Tyrosine permease, chloroplast
   H+ [cytosol] + L-Tyrosine [cytosol] <=> H+ [chloroplast] + L-Tyrosine [chloroplast]

114. UDP-glucose antiporter, chloroplast
   UDP [chloroplast] + UDP-glucose [cytosol] <=> UDP [cytosol] + UDP-glucose [chloroplast]

115. UDP transport via diffusion, chloroplast
   UDP [cytosol] <=> H+ [chloroplast] + UDP [chloroplast]

116. Amino acid transporter (val-L), chloroplast
   H+ [cytosol] + L-Valine [cytosol] <=> H+ [chloroplast] + L-Valine [chloroplast]

117. UDP-galactose:UMP antiporter, chloroplast
   UDP-galactose [cytosol] + UMP [chloroplast] <=> UDP-galactose [chloroplast] + UMP [cytosol]

118. UMP transport via diffusion, chloroplast
   UMP [cytosol] <=> H+ [chloroplast] + UMP [chloroplast]